One subsystem of JX_bin_12_pep (JianfengLiu1/Biohydrogen_GEMs_iMeta), a genome-scale metabolic model of an organism or community that the file does not name: 4 reactions and 8 genes.
The model file names no subsystems; reactions are grouped by the subsystem or pathway that their identifiers have in BiGG, VMH, KEGG or MetaCyc, so a group may be only a fragment of its pathway.

1. Glutaminase, EC 1.4.1.13, 1.4.7.1, 3.5.1.2, 3.5.1.38, 4.3.3.6, 6.3.4.2, 6.3.5.2, 6.3.5.4, 6.3.5.5
   L-Glutamine + H2O -> L-Glutamate + Ammonium  (cytosol)
   Genes: JX_bin_12_GM000086 or JX_bin_12_GM001183 or JX_bin_12_GM001724 or JX_bin_12_GM001725

2. Glutamate dehydrogenase  NAD, EC 1.4.1.2, 1.4.1.3, 1.4.1.4
   L-Glutamate + H2O + Nicotinamide adenine dinucleotide <-> 2-Oxoglutarate + H+ + Nicotinamide adenine dinucleotide - reduced + Ammonium  (cytosol)
   Genes: JX_bin_12_GM000095

3. Glutamate synthase  NADH2, EC 1.4.1.14
   2-Oxoglutarate + L-Glutamine + H+ + Nicotinamide adenine dinucleotide - reduced -> 2 L-Glutamate + Nicotinamide adenine dinucleotide  (cytosol)
   Genes: JX_bin_12_GM001183 or (JX_bin_12_GM000135 and JX_bin_12_GM000659)

4. Glutamate synthase (NADPH), EC 1.4.1.13
   2-Oxoglutarate + L-Glutamine + H+ + Nicotinamide adenine dinucleotide phosphate - reduced -> 2 L-Glutamate + Nicotinamide adenine dinucleotide phosphate  (cytosol)
   Genes: JX_bin_12_GM000994 or JX_bin_12_GM001183

Genes: JX_bin_12_GM000095, JX_bin_12_GM000086, JX_bin_12_GM001183, JX_bin_12_GM001724, JX_bin_12_GM001725, JX_bin_12_GM000135, JX_bin_12_GM000659, JX_bin_12_GM000994

Subsystem: Glutamate metabolism